One subsystem of Path2Models BMID000000142318, a genome-scale metabolic model of Staphylococcus lugdunensis (strain N920143): 5 reactions and 3 genes.
The model assigns no subsystems; reactions are grouped by the KEGG pathway of their KEGG reaction, so a group may be only a fragment of its pathway. Arrows are two-way because the pipeline did not curate directions.

reaction | equation | compartment | EC | gene rule | PMID
D-glyceraldehyde-3-phosphate aldose-ketose-isomerase | glycerone phosphate <-> D-glyceraldehyde 3-phosphate | intracellular | 5.3.1.1 | SLUG_20250 | -
1D-myo-Inositol 3-phosphate phosphohydrolase | H2O + 1D-myo-inositol 3-phosphate(2-) <-> myo-inositol + phosphate | intracellular | 3.1.3.25 | SLUG_17630 | -
1D-myo-Inositol 4-phosphate phosphohydrolase | H2O + 1D-myo-inositol 4-phosphate(2-) <-> myo-inositol + phosphate | intracellular | 3.1.3.25 | SLUG_17630 | -
1D-myo-Inositol 1-phosphate phosphohydrolase | H2O + 1D-myo-inositol 1-phosphate(2-) <-> myo-inositol + phosphate | intracellular | 3.1.3.25 | SLUG_17630 | -
1-Phosphatidyl-D-myo-inositol inositolphosphohydrolase | H2O + a 1-phosphatidyl-1D-myo-inositol <-> 1,2-diacyl-sn-glycerol + 1D-myo-inositol 1-phosphate(2-) | intracellular | 3.1.4.3, 4.6.1.13 | SLUG_00320 | -

Genes: SLUG_20250, SLUG_17630, SLUG_00320

Subsystem: Inositol phosphate metabolism